One subsystem of mh1_transposed_filled_constrained (YahyaFarooqi/AntiGEM), a genome-scale metabolic model of Bacillus subtilis subsp. subtilis str. 168: 4 reactions and 6 genes.
The model file names no subsystems; reactions are grouped by the subsystem or pathway that their identifiers have in BiGG, VMH, KEGG or MetaCyc, so a group may be only a fragment of its pathway.

reaction | equation | compartment | EC | gene rule | PMID
Phosphoribosylformylglycinamidine synthase | ATP + N2-Formyl-N1-(5-phospho-D-ribosyl)glycinamide + L-Glutamine + H2O -> ADP + 2-(Formamido)-N1-(5-phospho-D-ribosyl)acetamidine + L-Glutamate + 2 H+ + Phosphate | cytosol | 6.3.5.3 | purL and purQ and purS | -
Phosphoribosylaminoimidazole synthetase | ATP + 2-(Formamido)-N1-(5-phospho-D-ribosyl)acetamidine -> ADP + 5-amino-1-(5-phospho-D-ribosyl)imidazole + H+ + Phosphate | cytosol | 6.3.3.1 | purM | -
3  nucleotidase  3  AMP | 3 AMP + H2O <-> Adenosine + Phosphate | cytosol | 3.1.3.6 | yfkN | -
Uridylate kinase (dUMP) | ATP + DUMP <-> ADP + DUDP | cytosol | 2.7.4.13, 2.7.4.4, 2.7.4.9 | tmk | -

Subsystem: Nucleotides and nucleic acids